Pathway: Arginine biosynthesis - Cupriavidus necator NH9
KEGG pathway cuh00220
Organism: Cupriavidus necator NH9 (Prokaryotes > Bacteria > Betaproteobacteria > Cupriavidus)
Genes are placed on KEGG's reference pathway by orthology. The organism may not use every step.
Class: Metabolism > Amino acid metabolism

Ornithine biosynthesis, glutamate => ornithine (module M00028, complete in this genome)
1) L-Glutamate => N-Acetyl-L-glutamate. Acetyl-CoA + L-Glutamate <=> CoA + N-Acetyl-L-glutamate (R00259, EC 2.3.1.1). Catalysed by amino-acid N-acetyltransferase: BJN34_0030, BJN34_01395, BJN34_01425, BJN34_01615, BJN34_0210, BJN34_14855, BJN34_21330, BJN34_21455, BJN34_34595; glutamate N-acetyltransferase / amino-acid N-acetyltransferase: BJN34_17490; amino-acid N-acetyltransferase: BJN34_11940.
2) N-Acetyl-L-glutamate => N-Acetyl-L-glutamate 5-phosphate. ATP + N-Acetyl-L-glutamate <=> ADP + N-Acetyl-L-glutamate 5-phosphate (R02649, EC 2.7.2.8). Catalysed by acetylglutamate kinase: BJN34_00960.
3) N-Acetyl-L-glutamate 5-phosphate => N-Acetyl-L-glutamate 5-semialdehyde. N-Acetyl-L-glutamate 5-semialdehyde + Orthophosphate + NADP+ <=> N-Acetyl-L-glutamate 5-phosphate + NADPH + H+ (R03443, EC 1.2.1.38). Catalysed by N-acetyl-gamma-glutamyl-phosphate reductase: BJN34_01010, BJN34_30995.
4) N-Acetyl-L-glutamate 5-semialdehyde => N-Acetylornithine. N-Acetylornithine + 2-Oxoglutarate <=> N-Acetyl-L-glutamate 5-semialdehyde + L-Glutamate (R02283, EC 2.6.1.11). Catalysed by acetylornithine/N-succinyldiaminopimelate aminotransferase: BJN34_16165.
5) N-Acetylornithine => L-Ornithine. N-Acetylornithine + H2O <=> Acetate + L-Ornithine (R00669, EC 3.5.1.16). Catalysed by acetylornithine deacetylase: BJN34_07365. Alternatively: N-Acetylornithine + L-Glutamate <=> L-Ornithine + N-Acetyl-L-glutamate (R02282, EC 2.3.1.35). Catalysed by glutamate N-acetyltransferase / amino-acid N-acetyltransferase: BJN34_17490.

Ornithine-ammonia cycle (module M00978, complete in this genome)
1) Ammonia => L-Glutamine. ATP + L-Glutamate + Ammonia <=> ADP + Orthophosphate + L-Glutamine (R00253, EC 6.3.1.2). Catalysed by glutamine synthetase: BJN34_09615, BJN34_26805, BJN34_33440.
2) L-Glutamine => Carbamoyl phosphate. 2 ATP + L-Glutamine + HCO3- + H2O <=> 2 ADP + Orthophosphate + L-Glutamate + Carbamoyl phosphate (R00575, EC 6.3.5.5). Catalysed by carbamoyl-phosphate synthase large subunit: BJN34_13150; carbamoyl-phosphate synthase small subunit: BJN34_13160.
3) Carbamoyl phosphate => L-Citrulline. Carbamoyl phosphate + L-Ornithine <=> Orthophosphate + L-Citrulline (R01398, EC 2.1.3.3). Catalysed by ornithine carbamoyltransferase: BJN34_16365.
4) L-Citrulline => N-(L-Arginino)succinate. ATP + L-Citrulline + L-Aspartate <=> AMP + Diphosphate + N-(L-Arginino)succinate (R01954, EC 6.3.4.5). Catalysed by argininosuccinate synthase: BJN34_34950.
5) N-(L-Arginino)succinate => L-Arginine. N-(L-Arginino)succinate <=> Fumarate + L-Arginine (R01086, EC 4.3.2.1). Catalysed by argininosuccinate lyase: BJN34_15655.
6) L-Arginine => CO2 + Ammonia. L-Arginine + 2 H2O <=> L-Ornithine + CO2 + 2 Ammonia (R13308, EC 3.5.3.27). Catalysed by arginine dihydrolase: BJN34_03860.

Further reactions
  N-Acetyl-L-citrulline => L-Citrulline. N-Acetyl-L-citrulline + H2O <=> Acetate + L-Citrulline (R09107, EC 3.5.1.16). Catalysed by acetylornithine deacetylase: BJN34_07365.
  L-Glutamate <=> Ammonia. L-Glutamate + NAD+ + H2O <=> 2-Oxoglutarate + Ammonia + NADH + H+ (R00243, EC 1.4.1.2, 1.4.1.3). Catalysed by glutamate dehydrogenase (NAD(P)+): BJN34_02895; glutamate dehydrogenase: BJN34_06915.
  L-Glutamate <=> Ammonia. L-Glutamate + NADP+ + H2O <=> 2-Oxoglutarate + Ammonia + NADPH + H+ (R00248, EC 1.4.1.3, 1.4.1.4). Catalysed by glutamate dehydrogenase (NAD(P)+): BJN34_02895; glutamate dehydrogenase (NADP+): BJN34_32225.
  L-Glutamine => Ammonia. L-Glutamine + H2O <=> L-Glutamate + Ammonia (R00256, EC 3.5.1.38, 6.3.5.5). Catalysed by carbamoyl-phosphate synthase large subunit: BJN34_13150; carbamoyl-phosphate synthase small subunit: BJN34_13160; glutamin-(asparagin-)ase: BJN34_10105.
  Urea <=> Urea-1-carboxylate. ATP + Urea + HCO3- <=> ADP + Orthophosphate + Urea-1-carboxylate (R00774, EC 6.3.4.6). Catalysed by urea/guanidine carboxylase: BJN34_25145.
  Urea-1-carboxylate => CO2. Urea-1-carboxylate + H2O <=> 2 CO2 + 2 Ammonia (R00005, EC 3.5.1.54). Catalysed by allophanate hydrolase: BJN34_25140.
  Urea => Ammonia + HCO3-. Urea + 2 H2O <=> HCO3- + 2 Ammonia (R13420, EC 3.5.1.5). Catalysed by urease subunit alpha: BJN34_05745; urease subunit beta: BJN34_05740; urease subunit gamma: BJN34_05730.
  2-Oxoglutarate => L-Glutamate. L-Alanine + 2-Oxoglutarate <=> Pyruvate + L-Glutamate (R00258, EC 2.6.1.2). Catalysed by alanine-synthesizing transaminase: BJN34_11565.
  2-Oxoglutarate => L-Glutamate. L-Aspartate + 2-Oxoglutarate <=> Oxaloacetate + L-Glutamate (R00355, EC 2.6.1.1). Catalysed by aspartate aminotransferase: BJN34_25635.

Modules complete in this genome
  Ornithine biosynthesis, glutamate => ornithine (M00028)
  Arginine biosynthesis, ornithine => arginine (M00844)
  Ornithine-ammonia cycle (M00978)
